AGORA2 Lachnospiraceae bacterium 3 1 57FAA CT1, a genome-scale metabolic model of Lachnospiraceae bacterium 3 1 57FAA CT1: subsystems with one or two reactions
Reactions are grouped by the subsystem they have in other AGORA2 strains.

Polycyclic aromatic hydrocarbon degradation
1. Salicylate hydroxylase (EC 1.14.13.1)
   1-Hydroxy-2-naphthoate + 2 proton + Nicotinamide adenine dinucleotide - reduced + O2 → 1,2-Naphthalenediol + Carbon dioxide + Water + Nicotinamide adenine dinucleotide  (cytoplasm)
   Genes: HMPREF0994_RS13490
2. salicylate,NADH:oxygen oxidoreductase (1-hydroxylating, decarboxylating), EC 1.14.13.1
   proton + Nicotinamide adenine dinucleotide - reduced + O2 + Salicylic acid, o-Hydroxybenzoic acid → Catechol + Carbon dioxide + Water + Nicotinamide adenine dinucleotide  (cytoplasm)
   Genes: HMPREF0994_RS13490

Aminobenzoate degradation
1. 4-Nitrophenyl phosphate phosphohydrolase, EC 3.1.3.1, 3.1.3.2, 3.1.3.41
   4-nitrophenyl phosphate(2-) + Water → proton + hydrogenphosphate + 4-Hydroxynitrobenzene, p-Nitrophenol  (cytoplasm)
   Genes: HMPREF0994_RS13395 or HMPREF0994_RS31185

Phosphonate and phosphinate metabolism
1. 2 aminoethylphosphonate pyruvate transaminase, EC 2.6.1.37
   (2-Aminoethyl)phosphonate + Pyruvate → L-alanine + Phosphonoacetaldehyde  (cytoplasm)
   Genes: HMPREF0994_RS17450

Glutathione metabolism
1. Alanyl Aminopeptidase (Cys-Gly), EC 3.4.11.1, 3.4.11.2, 3.4.11.23, 3.4.13.-, 3.4.13.18
   L-cysteinylglycine + Water → L-cysteine + Glycine  (cytoplasm)
   Genes: HMPREF0994_RS21490 or HMPREF0994_RS20075 or HMPREF0994_RS08025 or HMPREF0994_RS13135 or HMPREF0994_RS22830 or HMPREF0994_RS31095 or HMPREF0994_RS08440
2. Gamma-glutamyltransferase, EC 2.3.2.2
   L-cysteinylglycine + L-glutamate → Reduced glutathione + Water  (cytoplasm)

Biotin metabolism
1. biotin-carboxyl-carrier-protein:carbon-dioxide ligase (ADP-forming)
   Holocarboxylase (biotin covalent bound to Lys residue of apoC) + ATP + Bicarbonate → ADP + Carboxybiotin-carboxyl-carrier protein + proton + hydrogenphosphate  (cytoplasm)
   Genes: unknown gene and HMPREF0994_RS20545 and unknown genes
2. Biotin synthase, EC 2.8.1.6
   S-Adenosyl-L-methionine + Dethiobiotin + Sulfur → Biotin + 5-Deoxyadenosine + proton + L-methionine  (cytoplasm)
   Genes: HMPREF0994_RS26235

Benzoate degradation
1. 4-carboxymuconolactone decarboxylase, EC 4.1.1.44
   2-Carboxy-2,5-dihydro-5-oxofuran-2-acetate + proton → 5-Oxo-4,5-dihydrofuran-2-acetate + Carbon dioxide  (cytoplasm)
   Genes: HMPREF0994_RS07045 or HMPREF0994_RS06280
2. muconate cycloisomerase, EC 5.5.1.1
   cis,cis-Muconate + proton ⇌ mucolactone  (cytoplasm)
   Genes: HMPREF0994_RS14495

Nucleotide sugar metabolism
1. Glucose-1-Phosphate Thymidylyltransferase, EC 2.7.7.24
   dTTP + D-Glucose 1-phosphate + proton → dTDP-glucose(2-) + Diphosphate  (cytoplasm)
   Genes: HMPREF0994_RS13970
2. DTDPglucose 4, 6-Dehydratase, EC 4.2.1.46
   dTDP-glucose(2-) → dTDP-4-dehydro-6-deoxy-alpha-D-glucose(2-) + Water  (cytoplasm)
   Genes: HMPREF0994_RS24470 or HMPREF0994_RS13975

Heparan sulfate degradation
1. B-galactosidase (Lactulose)
   Water + Lactulose → D-Fructose + D-Galactose  (cytoplasm)
   Genes: 658086.3.1098_16.peg or 658086.3.1306_15.peg or 658086.3.1326_15.peg or 658086.3.2047_12.peg or 658086.3.2555_12.peg or 658086.3.3814_16.peg or 658086.3.3815_16.peg or 658086.3.3818_12.peg or 658086.3.3839_12.peg or 658086.3.3847_12.peg or 658086.3.4145_12.peg or 658086.3.4254_16.peg or 658086.3.4277_16.peg or 658086.3.4709_12.peg or 658086.3.4802_12.peg or 658086.3.4882_12.peg or 658086.3.5010_12.peg or 658086.3.5077_12.peg or 658086.3.5132_16.peg or 658086.3.5778_16.peg or 658086.3.5785_12.peg or 658086.3.5876_12.peg or 658086.3.6084_12.peg or 658086.3.6170_12.peg or 658086.3.6401_15.peg or 658086.3.6434_16.peg or 658086.3.6651_12.peg or 658086.3.7155_12.peg

tRNA Charging
1. glutamyl-tRNA reductase, EC 1.2.1.70
   L-Glutamyl-tRNA(Glu) + proton + Nicotinamide adenine dinucleotide phosphate - reduced → L-Glutamate 1-semialdehyde + Nicotinamide adenine dinucleotide phosphate + tRNA (Glu)  (cytoplasm)
   Genes: HMPREF0994_RS21095
2. Glutamyl-tRNA synthetase, EC 6.1.1.17
   ATP + L-glutamate + tRNA (Glu) → AMP + L-Glutamyl-tRNA(Glu) + Diphosphate  (cytoplasm)
   Genes: HMPREF0994_RS03245

Tetrahydrobiopterin metabolism
1. GTP Cyclohydrolase I, EC 3.5.4.16
   GTP + Water → 7,8-dihydroneopterin 3-triphosphate(4-) + Formate + proton  (cytoplasm)
   Genes: HMPREF0994_RS05615

Biosynthesis of siderophore group nonribosomal peptides
1. isochorismatase, EC 3.3.2.1
   Water + Isochorismate → 2,3-Dihydro-2,3-dihydroxybenzoate + Pyruvate  (cytoplasm)
   Genes: HMPREF0994_RS05130
2. Isochorismate pyruvate-lyase (salicylate-forming), EC 4.1.99.-
   Isochorismate → Pyruvate + Salicylic acid, o-Hydroxybenzoic acid  (cytoplasm)
   Genes: HMPREF0994_RS13235

Squalene and cholesterol synthesis
1. Isopentenyl-Diphosphate D-Isomerase, EC 5.3.3.2
   Isopentenyl diphosphate ⇌ Dimethylallyl diphosphate  (cytoplasm)
   Genes: HMPREF0994_RS14565

Aminophosphonate metabolism
1. phosphonoacetaldehyde hydrolase, EC 3.11.1.1
   Water + Phosphonoacetaldehyde → Acetaldehyde + hydrogenphosphate  (cytoplasm)
   Genes: HMPREF0994_RS17445

Lipoate metabolism
1. RE1944, EC 2.3.1.65
   ATP + Lipoate ⇌ lipoyl-AMP(1-) + Diphosphate  (cytoplasm)
   Genes: HMPREF0994_RS15845

Others
1. Peptide-methionine thioredoxin-disulfide S-oxidoreductase
   Water + Peptide-L-methionine + Oxidized thioredoxin ⇌ Peptide-L-methionine (R)-S-oxide + Reduced thioredoxin  (cytoplasm)
   Genes: HMPREF0994_RS08010 or HMPREF0994_RS32550

Sulfur metabolism
1. Thioredoxin reductase (EC 1.8.1.9)
   proton + Nicotinamide adenine dinucleotide phosphate - reduced + Oxidized thioredoxin ⇌ Nicotinamide adenine dinucleotide phosphate + Reduced thioredoxin  (cytoplasm)
   Genes: HMPREF0994_RS22820 or HMPREF0994_RS24280 or HMPREF0994_RS19345